Cell wall biosynthesis in Escherichia coli PA4
Subsystem of AGORA2 Escherichia coli PA4, a genome-scale metabolic model of Escherichia coli PA4, version 2.01. It holds 36 reactions and 22 genes.

1. Ethanolamine ammonia-lyase, EC 4.3.1.7
   Ethanolamine -> Acetaldehyde + Ammonium  (cytosol)
   Genes: BC47_RS10035 or BC47_RS10040
   Rhea 15316; KEGG R00749; MetaNetX MNXR97968

2. glucosamine-1-phosphate N-acetyltransferase, EC 2.3.1.157
   Acetyl-CoA + D-Glucosamine 1-phosphate -> N-Acetyl-D-glucosamine 1-phosphate + CoA + H+  (cytosol)
   Genes: 1005489.3.4773_5_4.peg
   MetaNetX MNXR2417

3. glutamine synthetase (uaaAgld), EC 6.3.1.2
   ATP + Ammonium + Undecaprenyl-diphospho-N-acetylmuramoyl-(N-acetylglucosamine)-L-alanyl-D-glutamyl-L-lysyl-D-alanyl-D-alanine -> ADP + H+ + phosphate + Undecaprenyl-diphospho-N-acetylmuramoyl-(N-acetylglucosamine)-L-alanyl-D-glutaminyl-L-lysyl-D-alanyl-D-alanine  (cytosol)
   Genes: BC47_RS02955
   MetaNetX MNXR83019

4. 3-hydroxybutyryl-CoA dehydrogenase, EC 1.1.1.157
   3-hydroxyadipyl-CoA + NAD+ -> 2 H+ + NADH + 3-Oxoadipyl-CoA  (cytosol)

5. Hexadecanoyl(palmitoyl)-glycerol-3-phosphate O-acyltransferase
   Glycerol 3-phosphate + fa6coa,Iso-C16:0 CoA Isohexadecanoyl-CoA <-> 1-hexadecanoyl-sn-glycerol 3-phosphate + CoA  (cytosol)
   Genes: BC47_RS01870 or (BC47_RS18375 and BC47_RS07090)
   MetaNetX MNXR80496

6. phosphoglucosamine mutase, EC 5.4.2.10
   D-Glucosamine 1-phosphate <-> D-Glucosamine 6-phosphate  (cytosol)
   Genes: 1005489.3.4122_3.peg
   MetaNetX MNXR4183

7. Stearoyl-glycerol-3-phosphate O-acyltransferase
   Glycerol 3-phosphate + Stearoyl-CoA (n-C18:0CoA) -> 1-octadecanoyl-sn-glycerol 3-phosphate + CoA  (cytosol)
   Genes: BC47_RS01870 or (BC47_RS18375 and BC47_RS07090)
   MetaNetX MNXR92341

8. Tetradecanoyl-CoA(myristoyl)-glycerol-3-phosphate O-acyltransferase
   Glycerol 3-phosphate + Tetradecanoyl-CoA (n-C14:0CoA) <-> 1-tetradecanoyl-sn-glycerol 3-phosphate + CoA  (cytosol)
   Genes: BC47_RS01870 or (BC47_RS07090 and BC47_RS18375)
   MetaNetX MNXR28660

9. dTDP-4-amino-4,6-dideoxy-D-glucose transaminase, EC 2.6.1.59
   dTDP-4-dehydro-6-deoxy-alpha-D-glucose(2-) + L-glutamate -> 2-Oxoglutarate + dTDP-4-amino-4,6-dideoxy-D-galactose  (cytosol)
   Genes: BC47_RS03325
   MetaNetX MNXR76035

10. dTDP-4-amino-4,6-dideoxy-D-glucose acetyltransferase, EC 2.3.1.210
   Acetyl-CoA + dTDP-4-amino-4,6-dideoxy-D-galactose -> CoA + dTDP-4-acetamido-4,6-dideoxy-D-galactose + H+  (cytosol)
   Genes: BC47_RS03330
   MetaNetX MNXR94268

11. DTDP-4-Dehydrorhamnose 3, 5-Epimerase, EC 5.1.3.13
   dTDP-4-dehydro-6-deoxy-alpha-D-glucose(2-) -> dTDP-4-dehydro-6-deoxy-L-mannose(2-)  (cytosol)
   MetaNetX MNXR74752

12. myristoyl-lipoteichoic acid synthesis (n=24), linked, N-acetylglucosamine substituted, EC 2.7.8.-
   Myristoyllipoteichoic acid (n=24), linked, unsubstituted + 24 UDP-N-acetyl-alpha-D-glucosamine(2-) <-> 24 H+ + Myristoyllipoteichoic acid (n=24), linked, N-acetyl-D-glucosamine + 24 UDP  (cytosol)
   Genes: BC47_RS03360
   MetaNetX MNXR67455

13. palmitoyl-lipoteichoic acid synthesis (n=24), linked, N-acetylglucosamine substituted, EC 2.7.8.-
   Palmitoyllipoteichoic acid (n=24), linked, unsubstituted + 24 UDP-N-acetyl-alpha-D-glucosamine(2-) <-> 24 H+ + Palmitoyllipoteichoic acid (n=24), linked, N-acetyl-D-glucosamine + 24 UDP  (cytosol)
   Genes: BC47_RS03360
   MetaNetX MNXR67454

14. stearoyl-lipoteichoic acid synthesis (n=24), linked, N-acetylglucosamine substituted, EC 2.7.8.-
   Stearoyllipoteichoic acid (n=24), linked, unsubstituted + 24 UDP-N-acetyl-alpha-D-glucosamine(2-) <-> 24 H+ + Stearoyllipoteichoic acid (n=24), linked, N-acetyl-D-glucosamine + 24 UDP  (cytosol)
   Genes: BC47_RS03360
   MetaNetX MNXR67456

15. anteisopentadecanoyl-lipoteichoic acid synthesis (n=24), linked, N-acetylglucosamine substituted, EC 2.7.8.-
   Anteisopentadecanoyllipoteichoic acid (n=24), linked, unsubstituted + 24 UDP-N-acetyl-alpha-D-glucosamine(2-) <-> Anteisopentadecanoyllipoteichoic acid (n=24), linked, N-acetyl-D-glucosamine + 24 H+ + 24 UDP  (cytosol)
   Genes: BC47_RS03360
   MetaNetX MNXR67461

16. anteisoheptadecanoyl-lipoteichoic acid synthesis (n=24), linked, N-acetylglucosamine substituted, EC 2.7.8.-
   Anteisoheptadecanoyllipoteichoic acid (n=24), linked, unsubstituted + 24 UDP-N-acetyl-alpha-D-glucosamine(2-) <-> Anteisoheptadecanoyllipoteichoic acid (n=24), linked, N-acetyl-D-glucosamine + 24 H+ + 24 UDP  (cytosol)
   Genes: BC47_RS03360
   MetaNetX MNXR67458

17. isotetradecanoyl-lipoteichoic acid synthesis (n=24), linked, N-acetylglucosamine substituted, EC 2.7.8.-
   Isotetradecanoyllipoteichoic acid (n=24), linked, unsubstituted + 24 UDP-N-acetyl-alpha-D-glucosamine(2-) <-> 24 H+ + Isotetradecanoyllipoteichoic acid (n=24), linked, N-acetyl-D-glucosamine + 24 UDP  (cytosol)
   Genes: BC47_RS03360
   MetaNetX MNXR67459

18. isopentadecanoyl-lipoteichoic acid synthesis (n=24), linked, N-acetylglucosamine substituted, EC 2.7.8.-
   Isopentadecanoyllipoteichoic acid (n=24), linked, unsubstituted + 24 UDP-N-acetyl-alpha-D-glucosamine(2-) <-> 24 H+ + Isopentadecanoyllipoteichoic acid (n=24), linked, N-acetyl-D-glucosamine + 24 UDP  (cytosol)
   Genes: BC47_RS03360
   MetaNetX MNXR67460

19. isohexadecanoyl-lipoteichoic acid synthesis (n=24), linked, N-acetylglucosamine substituted, EC 2.7.8.-
   Isohexadecanoyllipoteichoic acid (n=24), linked, unsubstituted + 24 UDP-N-acetyl-alpha-D-glucosamine(2-) <-> 24 H+ + Isohexadecanoyllipoteichoic acid (n=24), linked, N-acetyl-D-glucosamine + 24 UDP  (cytosol)
   Genes: BC47_RS03360
   MetaNetX MNXR67462

20. isoheptadecanoyl-lipoteichoic acid synthesis (n=24), linked, N-acetylglucosamine substituted, EC 2.7.8.-
   Isoheptadecanoyllipoteichoic acid (n=24), linked, unsubstituted + 24 UDP-N-acetyl-alpha-D-glucosamine(2-) <-> 24 H+ + Isoheptadecanoyllipoteichoic acid (n=24), linked, N-acetyl-D-glucosamine + 24 UDP  (cytosol)
   Genes: BC47_RS03360
   MetaNetX MNXR67457

21. UDP-N-acetylenolpyruvoylglucosamine reductase, EC 1.1.1.158
   H+ + NADPH + UDP-N-acetyl-3-O-(1-carboxyvinyl)-D-glucosamine -> NADP+ + UDP-N-acetylmuramate  (cytosol)
   Genes: BC47_RS02230
   MetaNetX MNXR55988

22. UDP-N-acetylmuramoyl-L-alanine synthetase, EC 6.3.2.8
   L-alanine + ATP + UDP-N-acetylmuramate -> ADP + H+ + phosphate + UDP-N-acetylmuramoyl-L-alanine  (cytosol)
   Genes: BC47_RS24560
   MetaNetX MNXR55986

23. UDP-N-acetylmuramoyl-L-alanyl-D-glutamate synthetase, EC 6.3.2.9
   ATP + D-Glutamate + UDP-N-acetylmuramoyl-L-alanine -> ADP + H+ + phosphate + UDP-N-acetylmuramoyl-L-alanyl-D-glutamate  (cytosol)
   Genes: BC47_RS24575
   MetaNetX MNXR5205

24. UDP-N-acetylmuramoyl-L-alanyl-D-glutamyl-meso-2,6-diaminopimelate synthetase, EC 6.3.2.13
   meso-2,6-Diaminoheptanedioate + ATP + UDP-N-acetylmuramoyl-L-alanyl-D-glutamate -> ADP + H+ + phosphate + UDP-N-acetylmuramoyl-L-alanyl-D-gamma-glutamyl-meso-2,6-diaminopimelate  (cytosol)
   Genes: BC47_RS24590
   MetaNetX MNXR5186

25. UDP-N-acetylmuramoyl-L-alanyl-D-glutamyl-meso-2,6-diaminopimeloyl-D-alanyl-D-alanine synthetase, EC 6.3.2.15
   D-Alanyl-D-alanine + ATP + UDP-N-acetylmuramoyl-L-alanyl-D-gamma-glutamyl-meso-2,6-diaminopimelate -> ADP + H+ + phosphate + UDP-N-acetylmuramoyl-L-alanyl-D-glutamyl-meso-2,6-diaminopimeloyl-D-alanyl-D-alanine  (cytosol)
   MetaNetX MNXR5251

26. phospho-N-acetylmuramoyl-pentapeptide-transferase (meso-2,6-diaminopimelate), EC 2.7.8.13
   Undecaprenyl phosphate + UDP-N-acetylmuramoyl-L-alanyl-D-glutamyl-meso-2,6-diaminopimeloyl-D-alanyl-D-alanine -> Undecaprenyl-diphospho-N-acetylmuramoyl-L-alanyl-D-glutamyl-meso-2,6-diaminopimeloyl-D-alanyl-D-alanine + UMP  (cytosol)
   Genes: BC47_RS24580
   MetaNetX MNXR4101

27. UDP-N-acetylglucosamine-N-acetylmuramyl-(pentapeptide)pyrophosphoryl-undecaprenol N-acetylglucosamine transferase, EC 2.4.1.227
   UDP-N-acetyl-alpha-D-glucosamine(2-) + Undecaprenyl-diphospho-N-acetylmuramoyl-L-alanyl-D-glutamyl-meso-2,6-diaminopimeloyl-D-alanyl-D-alanine -> H+ + Undecaprenyl-diphospho-N-acetylmuramoyl-(N-acetylglucosamine)-L-ala-D-glu-meso-2,6-diaminopimeloyl-D-ala-D-ala + UDP  (cytosol)
   Genes: BC47_RS24565
   MetaNetX MNXR55985

28. glutamine synthetase (uaagmda), EC 6.3.1.2
   ATP + Ammonium + Undecaprenyl-diphospho-N-acetylmuramoyl-(N-acetylglucosamine)-L-ala-D-glu-meso-2,6-diaminopimeloyl-D-ala-D-ala -> ADP + H+ + phosphate + Undecaprenyl-diphospho-N-acetylmuramoyl-(N-acetylglucosamine)-L-alanyl-D-glutaminyl-meso-2,6-diaminopimeloyl-D-alanyl-D-alanine  (cytosol)
   Genes: BC47_RS02955
   MetaNetX MNXR83021

29. Peptidoglycan subunit synthesis
   Peptidoglycan polymer (n-1 subunits) + H+ + Undecaprenyl-diphospho-N-acetylmuramoyl-(N-acetylglucosamine)-L-ala-D-glu-meso-2,6-diaminopimeloyl-D-ala-D-ala -> Peptidoglycan polymer (n subunits) + CO2 + Undecaprenyl diphosphate  (cytosol)
   Genes: BC47_RS05635 or BC47_RS24290
   MetaNetX MNXR67415

30. undecaprenyl-diphosphatase, EC 3.6.1.27
   H2O + Undecaprenyl diphosphate -> H+ + phosphate + Undecaprenyl phosphate  (cytosol)
   Genes: BC47_RS07100
   MetaNetX MNXR55989

31. UDP-N-acetylglucosamine:undecaprenylphosphate N-acetylglucosamine -1-phosphate transferase, EC 2.7.8.33
   UDP-N-acetyl-alpha-D-glucosamine(2-) + Undecaprenyl phosphate -> UMP + Undecaprenyl diphospho N-acetyl-glucosamine  (cytosol)
   Genes: BC47_RS03360
   MetaNetX MNXR81467

32. phospho-N-acetylmuramoyl-pentapeptide-transferase (gamma-glutamate), EC 2.7.8.13
   UDP-N-acetylmuramoyl-L-alanyl-gamma-D-glutamyl-L-lysyl-D-alanyl-D-alanine + Undecaprenyl phosphate -> Undecaprenyl-diphospho-N-acetylmuramoyl-L-alanyl-gamma-D-glutamyl-L-lysyl-D-alanyl-D-alanine + UMP  (cytosol)
   Genes: BC47_RS24580
   MetaNetX MNXR55822

33. UDP-N-acetylglucosamine-N-acetylmuramyl-(pentapeptide)pyrophosphoryl-undecaprenol N-acetylglucosamine transferase, EC 2.4.1.227
   Undecaprenyl-diphospho-N-acetylmuramoyl-L-alanyl-gamma-D-glutamyl-L-lysyl-D-alanyl-D-alanine + UDP-N-acetyl-alpha-D-glucosamine(2-) -> H+ + Undecaprenyl-diphospho-N-acetylmuramoyl-(N-acetylglucosamine)-L-alanyl-gamma-D-glutamyl-L-lysyl-D-alanyl-D-alanine + UDP  (cytosol)
   Genes: BC47_RS24565
   MetaNetX MNXR55984

34. glutamine synthetase (uaaGgla), EC 6.3.1.2
   ATP + Ammonium + Undecaprenyl-diphospho-N-acetylmuramoyl-(N-acetylglucosamine)-L-alanyl-gamma-D-glutamyl-L-lysyl-D-alanyl-D-alanine -> ADP + H+ + phosphate + Undecaprenyl-diphospho-N-acetylmuramoyl-(N-acetylglucosamine)-L-alanyl-D-isoglutaminyl-L-lysyl-D-alanyl-D-alanine  (cytosol)
   Genes: BC47_RS02955
   MetaNetX MNXR83020

35. Undecaprenyl diphosphate synthase, EC 2.5.1.31
   Farnesyl diphosphate + 8 Isopentenyl diphosphate -> 8 Diphosphate + Undecaprenyl diphosphate  (cytosol)
   Genes: BC47_RS24175
   MetaNetX MNXR55990

36. URFGTT, EC 2.1.1.-
   2-Octaprenyl-6-methoxy-1,4-benzoquinone + S-Adenosyl-L-methionine -> 2-Octaprenyl-3-methyl-6-methoxy-1,4-benzoquinone + S-Adenosyl-L-homocysteine + H+  (cytosol)
   Genes: 1005489.3.4867_13.peg
   MetaNetX MNXR56039

Genes: BC47_RS03360, BC47_RS10035, BC47_RS10040, 1005489.3.4773_5_4.peg, BC47_RS02955, BC47_RS01870, BC47_RS18375, BC47_RS07090, BC47_RS24580, BC47_RS05635, BC47_RS24290, 1005489.3.4122_3.peg, BC47_RS03330, BC47_RS03325, BC47_RS24590, BC47_RS24565, BC47_RS24575, BC47_RS24560, BC47_RS02230, BC47_RS07100, BC47_RS24175, 1005489.3.4867_13.peg